Path2Models BMID000000142596: Glyoxylate and dicarboxylate metabolism
Organism: Haemophilus influenzae (strain R2866)
13 reactions and 16 genes.
The model assigns no subsystems; reactions are grouped by the KEGG pathway of their KEGG reaction, so a group may be only a fragment of its pathway. Arrows are two-way because the pipeline did not curate directions.

reaction | equation | compartment | EC | gene rule | PMID
Acetyl-CoA:acetyl-CoA C-acetyltransferase | CoA + acetoacetyl-CoA(4-) <-> 2 acetyl-CoA(4-) | intracellular | 2.3.1.16, 2.3.1.9 | R2866_1623 | -
acetyl-CoA:oxaloacetate C-acetyltransferase (thioester-hydrolysing) | H2O + acetyl-CoA(4-) + oxaloacetate <-> H(+) + CoA + citrate | intracellular | 2.3.3.1, 2.3.3.3, 4.1.3.7 | R2866_0681 or R2866_0682 or R2866_0683 | -
L-Glutamate:ammonia ligase (ADP-forming) | H(+) + L-glutamine zwitterion + ADP + phosphate <-> NH4(+) + ATP + L-glutamate | intracellular | 6.3.1.2 | R2866_1517 | -
ATP:(R)-glycerate 3-phosphotransferase | H(+) + 3-phospho-D-glycerate + ADP <-> D-glycerate + ATP | intracellular | 2.7.1.31 | R2866_0510 | -
4-hydroxy-2-oxoglutarate glyoxylate-lyase (pyruvate-forming) | pyruvate + glyoxylate <-> 4-hydroxy-2-oxoglutarate(2-) | intracellular | 4.1.1.3, 4.1.2.14, 4.1.3.16 | R2866_0657 | -
10-Formyltetrahydrofolate amidohydrolase | H2O + 10-formyltetrahydrofolate(2-) <-> H(+) + formate + (6S)-5,6,7,8-tetrahydrofolate | intracellular | 3.5.1.10 | R2866_1121 | -
Formate:NAD+ oxidoreductase | formate + NAD(+) <-> NADH(2-) + CO(2) | intracellular | 1.2.1.2 | R2866_0697 or R2866_0698 or R2866_0699 | -
(S)-malate:NAD+ oxidoreductase | H(+) + NADH(2-) + oxaloacetate <-> NAD(+) + (S)-malate | intracellular | 1.1.1.299, 1.1.1.37, 1.1.1.38 | R2866_1193 | -
5,10-Methylenetetrahydrofolate:glycine hydroxymethyltransferase | (6R)-5,10-methylenetetrahydrofolate + H2O + glycine <-> L-serine + (6S)-5,6,7,8-tetrahydrofolate | intracellular | 2.1.2.1 | R2866_1493 | -
L-Serine:glyoxylate aminotransferase | L-serine + glyoxylate <-> glycine + 3-hydroxypyruvate | intracellular | 2.6.1.45 | R2866_1493 | -
hydroxypyruvate aldose-ketose-isomerase | 3-hydroxypyruvate <-> 2-hydroxy-3-oxopropanoate | intracellular | 5.3.1.22 | R2866_1372 | -
2-Phosphoglycolate phosphohydrolase | H2O + 2-phosphonatoglycolate(3-) <-> glycolate + phosphate | intracellular | 3.1.3.18 | R2866_0019 | -
hydrogen-peroxide:hydrogen-peroxide oxidoreductase | 2 H2O + dioxygen <-> 2 hydrogen peroxide | intracellular | 1.11.1.21, 1.11.1.6 | R2866_1454 | -